One subsystem of Model Exported from COBRA Toolbox (emilpaulitz/PCM), a genome-scale metabolic model of an organism or community that the file does not name: 10 reactions and 5 genes.

reaction | equation | compartment | EC | gene rule | PMID
sulfite:oxygen oxidoreductase | H2O, water + O2, oxygen + Sulfite + 0.44804 prot_standard => Hydrogen peroxide + Sulfate | chloroplast | 1.8.3.1 | - | -
O3-acetyl-L-serine:hydrogen-sulfide 2-amino-2-carboxyethyltransferase; | O-Acetyl-L-serine + Hydrosulfide + 0.0413721 prot_G00585 => Acetate + Cysteine | chloroplast | 2.5.1.47 | ATBur_0_2G42440 | -
3'-phospho-5'-adenylyl sulfate 3'-phosphohydrolase | H2O, water + 3'-Phosphoadenylyl sulfate + 0.44804 prot_standard => Orthophosphate + 4 H+, proton + Adenosine 5-phosphosulfate | chloroplast | 3.1.3.7 | - | -
ATP:adenylylsulfate 3'-phosphotransferase | Adenosine 5-triphosphate + 3 H+, proton + Adenosine 5-phosphosulfate + 0.165483 prot_Q43295 => Adenosine 5-diphosphate + 3'-Phosphoadenylyl sulfate | chloroplast | 2.7.1.25 | At2g14750 | -
ATP:adenylylsulfate 3'-phosphotransferase | Adenosine 5-triphosphate + 3 H+, proton + Adenosine 5-phosphosulfate + 0.17765 prot_O49196 => Adenosine 5-diphosphate + 3'-Phosphoadenylyl sulfate | chloroplast | 2.7.1.25 | At4g39940 | -
ATP:adenylylsulfate 3'-phosphotransferase | Adenosine 5-triphosphate + 3 H+, proton + Adenosine 5-phosphosulfate + 0.18925 prot_Q84JF0 => Adenosine 5-diphosphate + 3'-Phosphoadenylyl sulfate | chloroplast | 2.7.1.25 | At5g67520 | -
O4-succinyl-L-homoserine:hydrogen sulfide S-(3-amino-3-carboxypropyl)transferase; | H+, proton + O-Succinyl-L-homoserine + Hydrosulfide + 0.44804 prot_standard => Succinate + Homocysteine | chloroplast | 2.5.1.48 | - | -
succinyl-CoA:L-homoserine O-succinyltransferase | H+, proton + Succinyl-CoA + Homoserine + 0.44804 prot_standard => O-Succinyl-L-homoserine + CoA | chloroplast | 2.3.1.46 | - | -
succinyl-CoA:L-homoserine O-succinyltransferase (reversible) | O-Succinyl-L-homoserine + CoA + 0.44804 prot_standard => H+, proton + Succinyl-CoA + Homoserine | chloroplast | 2.3.1.46 | - | -
adenylylsulfate sulfohydrolase | H2O, water + Adenosine 5-phosphosulfate + 0.0915814 prot_Q8GUN2 => Adenosine 5-monophosphate + 2 H+, proton + Sulfate | chloroplast | 3.6.2.1 | At3g56490 | -

Subsystem: Sulfur metabolism